Cardiolipin Biosynthesis CL(i-13:0/20:0/21:0/21:0) (PW334710)

Organism: Mus musculus
Category: Metabolic
Propagated by homology from PW247949

Summary:
Cardiolipin (CL) is an important component of the inner mitochondrial membrane where it constitutes about 20% of the total lipid composition. It is essential for the optimal function of numerous enzymes that are involved in mitochondrial energy metabolism (Wikipedia). Cardiolipin biosynthesis occurs mainly in the mitochondria, but there also exists an alternative synthesis route for CDP-diacylglycerol that takes place in the endoplasmic reticulum. This second route may supplement this pathway. All membrane-localized enzymes are coloured dark green in the image. First, dihydroxyacetone phosphate (or glycerone phosphate) from glycolysis is used by the cytosolic enzyme glycerol-3-phosphate dehydrogenase [NAD(+)] to synthesize sn-glycerol 3-phosphate. Second, the mitochondrial outer membrane enzyme glycerol-3-phosphate acyltransferase esterifies an acyl-group to the sn-1 position of sn-glycerol 3-phosphate to form 1-acyl-sn-glycerol 3-phosphate (lysophosphatidic acid or LPA). Third, the enzyme 1-acyl-sn-glycerol-3-phosphate acyltransferase converts LPA into phosphatidic acid (PA or 1,2-diacyl-sn-glycerol 3-phosphate) by esterifying an acyl-group to the sn-2 position of the glycerol backbone. PA is then transferred to the inner mitochondrial membrane to continue cardiolipin synthesis. Fourth, magnesium-dependent phosphatidate cytidylyltransferase catalyzes the conversion of PA into CDP-diacylglycerol. Fifth, CDP-diacylglycerol--glycerol-3-phosphate 3-phosphatidyltransferase synthesizes phosphatidylglycerophosphate (PGP). Sixth, phosphatidylglycerophosphatase and protein-tyrosine phosphatase dephosphorylates PGP to form phosphatidylglycerol (PG). Last, cardiolipin synthase catalyzes the synthesis of cardiolipin by transferring a phosphatidyl group from a second CDP-diacylglycerol to PG. It requires a divalent metal cation cofactor.

Reactions among these elements:
1. Dihydroxyacetone phosphate + NADH => Glycerol 3-phosphate + NAD; enzyme: Glycerol-3-phosphate dehydrogenase [NAD(+)], cytoplasmic (Gpd1)
2. Isotridecanoyl-CoA + Glycerol 3-phosphate => Coenzyme A + LysoPA(i-13:0/0:0); enzyme: Glycerol-3-phosphate acyltransferase

Proteins:
Glycerol-3-phosphate dehydrogenase [NAD(+)], cytoplasmic (Gpd1, P13707); Glycerol-3-phosphate dehydrogenase [NAD(+)], cytoplasmic (Gpd1, Q5DTS5); 1-Acyl-sn-glycerol-3-phosphate acyltransferase epsilon (Agpat5, Q9D1E8); 1-acyl-sn-glycerol-3-phosphate acyltransferase epsilon (Agpat5, Q8CGN6); Phosphatidate cytidylyltransferase 2 (Cds2, Q99L43); Phosphatidate cytidylyltransferase 2 (Cds2, Q6NSU1); CDP-diacylglycerol--glycerol-3-phosphate 3-phosphatidyltransferase, mitochondrial (Pgs1, Q8BHF7); CDP-diacylglycerol--glycerol-3-phosphate 3-phosphatidyltransferase, mitochondrial (Pgs1, Q8R4R7); Phosphatidylglycerophosphatase and protein-tyrosine phosphatase 1 (Ptpmt1, Q66GT5); Phosphatidylglycerophosphatase and protein-tyrosine phosphatase 1 (Ptpmt1, Q9D622); Glycerol-3-phosphate acyltransferase; Cardiolipin synthase

Genes in the diagram:
Gpam, Crls1

Metabolites:
Coenzyme A; Cytidine monophosphate; Cytidine triphosphate; Dihydroxyacetone phosphate; Eicosanoyl-CoA; Glycerol 3-phosphate; Hydrogen Ion; Isotridecanoyl-CoA; LysoPA(i-13:0/0:0); NAD; NADH; PG(16:0/16:0); Phosphate; Pyrophosphate; Water